Pathway: Nonribosomal peptide structures - Novosphingobium sp. Gsoil 351
KEGG pathway nog01054
Organism: Novosphingobium sp. Gsoil 351 (Prokaryotes > Bacteria > Alphaproteobacteria > Novosphingobium)
Projected from a reference pathway through KEGG orthologs, so not all of it need apply to this organism.
Only part of this genome's gene assignments is listed here.
Class: Metabolism > Metabolism of terpenoids and polyketides

## Genes
GKE62_02090: amino acid racemase [K01779; EC 5.1.1.13]
